One subsystem of AGORA2 Streptococcus agalactiae SA20 06, a genome-scale metabolic model of Streptococcus agalactiae SA20 06, version 2.01: 10 reactions and 5 genes.

- H+ + Pyruvate + Thiamine diphosphate => CO2 + Hydroxy ethyl Thiamin diphosphate in the cytosol. pyruvatethiamin diphosphate acetaldehydetransferase (EC 2.2.1.6), encoded by Streptococcus_agalactiae_SA20_06.fna.RAST.CDS.1109.
- 3-hydroxy-2-methylpropanoate + NAD+ => 2-methyl-3-oxopropanoate + H+ + NADH in the cytosol. 3 hydroxyisobutyrate dehydrogenase (EC 1.1.1.31), encoded by Streptococcus_agalactiae_SA20_06.fna.RAST.CDS.1512 or Streptococcus_agalactiae_SA20_06.fna.RAST.CDS.1513.
- 2-Oxoglutarate + L-isoleucine <=> 3-methyl-2-oxopentanoate + L-glutamate in the cytosol. Isoleucine Transaminase (EC 2.6.1.42), encoded by 1231389.3.1027_18.peg.
- 3-methyl-2-oxopentanoate + CoA + NAD+ => 2-methylbutanoyl-CoA(4-) + CO2 + NADH in the cytosol. 2-oxoisovalerate dehydrogenase (acylating; 3-methyl-2-oxopentanoate) (EC 1.2.1.25), no gene assigned.
- 2-Oxoglutarate + L-leucine <=> 4-methyl-2-oxopentanoate + L-glutamate in the cytosol. Leucine Transaminase (EC 2.6.1.42, 2.6.1.6, 2.6.1.67), encoded by 1231389.3.1027_18.peg.
- 4-methyl-2-oxopentanoate + CoA + NAD+ <=> CO2 + Isovaleryl-CoA + NADH in the cytosol. 2-oxoisovalerate dehydrogenase (acylating; 4-methyl-2-oxopentaoate) (EC 1.2.1.25), no gene assigned.
- 2-Oxoglutarate + L-valine <=> 3-methyl-2-oxobutanoate + L-glutamate in the cytosol. Valine Transaminase (EC 2.6.1.42, 2.6.1.6), encoded by 1231389.3.1027_18.peg.
- (S)-2-Aceto-2-hydroxybutanoate + H+ + NADPH <=> (R)-2,3-Dihydroxy-3-methylpentanoate + NADP+ in the cytosol. ketol-acid reductoisomerase (2-Acetolactate) (EC 1.1.1.86), no gene assigned.
- (R)-2,3-Dihydroxy-3-methylpentanoate => 3-methyl-2-oxopentanoate + H2O in the cytosol. Dihydroxy-acid dehydratase (2,3-dihydroxy-3-methylpentanoate) (EC 4.2.1.9), no gene assigned.
- 2-methylacetoacetyl-CoA(4-) + CoA => Acetyl-CoA + Propanoyl-CoA in the cytosol. 2-Methylacetyl-CoA thiolase (EC 2.3.1.16), encoded by Streptococcus_agalactiae_SA20_06.fna.RAST.CDS.494.

Genes: Streptococcus_agalactiae_SA20_06.fna.RAST.CDS.1109, Streptococcus_agalactiae_SA20_06.fna.RAST.CDS.1512, Streptococcus_agalactiae_SA20_06.fna.RAST.CDS.1513, 1231389.3.1027_18.peg, Streptococcus_agalactiae_SA20_06.fna.RAST.CDS.494

Subsystem: Valine, leucine, and isoleucine metabolism